One subsystem of iCN718 strain model 470.3354, a genome-scale metabolic model of Acinetobacter baumannii strain 470.3354: 17 reactions and 38 genes.

- 5-Carboxymethyl-2-hydroxymuconate -> 5-Carboxy-2-oxohept-3-enedioate in the cytosol. 5 carboxymethyl 2 hydroxymuconate delta isomerase (EC 5.3.3.10), encoded by ABAYE1465.
- 4 Maleylacetoacetate C8H6O6 -> 4 Fumarylacetoacetate C8H6O6 in the cytosol. Maleylacetoacetate isomerase (EC 5.2.1.2), encoded by ABAYE0067.
- 4 Fumarylacetoacetate C8H6O6 + H2O <-> Acetoacetate + Fumarate + H+ in the cytosol. Fumarylacetoacetase (EC 3.7.1.2), encoded by ABAYE0068.
- 3,4-Dihydroxymandelaldehyde + H+ + NADH <-> 3,4-Dihydroxyphenylethyleneglycol + NAD+ in the cytosol. 3,4-Dihydroxyphenylethyleneglycol NAD+ oxidoreductase (EC 1.1.1.1), encoded by ABAYE0763 or ABAYE1463 or ABAYE1522 or ABAYE1861 or p2ABAYE0004 or p3ABAYE0020 or p3ABAYE0024.
- 2-Oxoglutarate + L-Tyrosine <-> 3-(4-Hydroxyphenyl)pyruvate + L-Glutamate in the cytosol. Tyrosine transaminase (EC 2.6.1.1, 2.6.1.5, 2.6.1.57), encoded by ABAYE3130 or ABAYE3795 or ABAYE0951.
- 3-(4-Hydroxyphenyl)pyruvate + O2 -> CO2 + Homogentisate in the cytosol. 4 Hydroxyphenylpyruvateoxygen oxidoreductase (EC 1.13.11.27), encoded by ABAYE0064.
- Homogentisate + NADPH + O2 <-> CO2 + Genald + NADP+ in the cytosol. HGENT, no gene assigned.
- NADH + O2 + Tyramine <-> Dopamine + NAD+ in the cytosol. FBFM2, encoded by ABAYE0129 or ABAYE0435 or ABAYE2606 or ABAYE2614.
- Dopamine + O2 <-> 3,4-Dihydroxyphenylacetaldehyde + Hydrogen peroxide + Ammonium in the cytosol. CAOPT3, encoded by tynA.
- 2-L-Carboxy-2,3-dihydroindole-5,6-quinone + H+ <-> CO2 + Dopamine in the cytosol. DPCHR, encoded by ABAYE1027.
- CO2 + Dopamine <-> Dhi562 in the cytosol. DHI56, no gene assigned.
- 4-Hydroxyphenylacetaldehyde + NADPH + O2 <-> S)-4-Hydroxymandelonitrile + NADP+ in the cytosol. FBFM3, encoded by ABAYE0129 or ABAYE0435 or ABAYE2606 or ABAYE2614.
- H2O + H+ + 3-hydroxyphenylacetate + NADH + O2 <-> 3-4-Dihydroxyphenylacetate + NAD+ in the cytosol. FLAVO2, encoded by ABAYE3078.
- 4-Hydroxyphenylacetate + H+ + NADH + O2 <-> 3-4-Dihydroxyphenylacetate + H2O + NAD+ in the cytosol. 4 hydroxyphenylacetate 3 monooxygenase nadh (EC 1.14.14.9), encoded by ABAYE3078.
- O2 + Tyramine <-> 4-Hydroxyphenylacetate + Hydrogen peroxide + Ammonium in the cytosol. CAOPT2, encoded by tynA.
- N-methyltyraminium + S-Adenosyl-L-methionine <-> Hordenine + S-Adenosyl-L-homocysteine in the cytosol. OMP, encoded by ABAYE0624 or ABAYE2481 or ABAYE2566 or ABAYE2771 or ABAYE2871.
- Glycine + 4 Hydroxyphenylacetyl CoA C29H42N7O18P3S <-> CoA + 4-Hydroxyphenylacetylglycine in the cytosol. BKCT, encoded by ABAYE0497 or ABAYE0625 or ABAYE1513 or ABAYE1675 or ABAYE1715 or ABAYE2153 or ABAYE2367 or ABAYE2457 or ABAYE2483 or ABAYE3572 or ABAYE3588 or ABAYE3697.

Subsystem: Tyrosine metabolism